De Novo Triacylglycerol Biosynthesis TG(20:2(11Z,14Z)/20:3(5Z,8Z,11Z)/20:5(5Z,8Z,11Z,14Z,17Z)) (SMP0076490, PW077506)

Organism: Bos taurus
Category: Metabolite Pathway / Metabolic
Propagated by homology from SMP0034694

Steps
1. NADH + Dihydroxyacetone phosphate + Hydrogen Ion => NAD + Glycerol 3-phosphate; catalyst: Glycerol-3-phosphate dehydrogenase [NAD(+)], cytoplasmic (GPD1)
2. Eicosadienoyl-CoA + Glycerol 3-phosphate => Coenzyme A + LPA(20:2(11Z,14Z)/0:0); catalyst: Dihydroxyacetone phosphate acyltransferase (GNPAT)
3. Transport: LPA(20:2(11Z,14Z)/0:0) [Mitochondrial Outer Membrane] => LPA(20:2(11Z,14Z)/0:0) [Endoplasmic Reticulum Membrane]
4. Meadoyl-CoA + LPA(20:2(11Z,14Z)/0:0) => Coenzyme A + PA(20:2(11Z,14Z)/20:3(5Z,8Z,11Z)); catalyst: 1-acyl-sn-glycerol-3-phosphate acyltransferase alpha (AGPAT1)
5. Water + PA(20:2(11Z,14Z)/20:3(5Z,8Z,11Z)) => DG(20:2(11Z,14Z)/20:3(5Z,8Z,11Z)/0:0) + Phosphate; catalyst: Lipin 1 (LPIN1)
6. Eicosapentaenoyl-CoA + DG(20:2(11Z,14Z)/20:3(5Z,8Z,11Z)/0:0) => Coenzyme A + TG(20:2(11Z,14Z)/20:3(5Z,8Z,11Z)/20:5(5Z,8Z,11Z,14Z,17Z)); catalyst: Diacylglycerol O-acyltransferase 1 (DGAT1)

Linked pathways
Glycolysis via Dihydroxyacetone phosphate

Proteins
Glycerol-3-phosphate dehydrogenase [NAD(+)], cytoplasmic (GPD1, Q5EA88); Dihydroxyacetone phosphate acyltransferase (GNPAT, A4IF87); Lipin 1 (LPIN1, E1BPE8); Diacylglycerol O-acyltransferase 1 (DGAT1, Q8MK44); 1-acyl-sn-glycerol-3-phosphate acyltransferase alpha (AGPAT1, Q95JH2)

Metabolites
Coenzyme A; DG(20:2(11Z,14Z)/20:3(5Z,8Z,11Z)/0:0); Dihydroxyacetone phosphate; Eicosadienoyl-CoA; Eicosapentaenoyl-CoA; Glycerol 3-phosphate; Hydrogen Ion; LPA(20:2(11Z,14Z)/0:0); Meadoyl-CoA; NAD; NADH; PA(20:2(11Z,14Z)/20:3(5Z,8Z,11Z)); Phosphate; TG(20:2(11Z,14Z)/20:3(5Z,8Z,11Z)/20:5(5Z,8Z,11Z,14Z,17Z)); Water

Description
A triglyceride (TG, triacylglycerol, TAG, or triacylglyceride) is an ester derived from glycerol and three fatty acids. Triglycerides are the main constituents of body fat in humans and other animals, as well as vegetable fat. They are also present in the blood to enable the bidirectional transference of adipose fat and blood glucose from the liver, and are a major component of human skin oils (Wikipedia). De novo biosynthesis of triglycerides is also known as the phosphatidic acid pathway, and it is mainly associated with the liver and adipose tissue. All membrane-localized enzymes are coloured dark green in the image. First, dihydroxyacetone phosphate (or glycerone phosphate) from glycolysis is used by the cytosolic enzyme glycerol-3-phosphate dehydrogenase [NAD(+)] to synthesize sn-glycerol 3-phosphate. Second, the mitochondrial outer membrane enzyme glycerol-3-phosphate acyltransferase esterifies an acyl-group to the sn-1 position of sn-glycerol 3-phosphate to form 1-acyl-sn-glycerol 3-phosphate (lysophosphatidic acid or LPA). The next three steps are localized to the endoplasmic reticulum membrane. The enzyme 1-acyl-sn-glycerol-3-phosphate acyltransferase converts LPA into phosphatidic acid (1,2-diacyl-sn-glycerol 3-phosphate) by esterifying an acyl-group to the sn-2 position of the glycerol backbone. Next, magnesium-dependent phosphatidate phosphatase catalyzes the conversion of phosphatidic acid into diacylglycerol. Last, the enzyme diacylglycerol O-acyltransferase synthesizes triacylglycerol from diacylglycerol and a fatty acyl-CoA.

References
PMID 8944226, PMID 16305752, PMID 11860120, PMID 19393038, PMID 11827942, PMID 12077321